Generated by homology with MetaCyc database (JunGeng/Microbiota-D3): pyrimidine deoxyribonucleotides de novo biosynthesis I
Organism: an organism or community that the file does not name
3 reactions and 2 genes.

1. dUTP diphosphatase;dUTP pyrophosphohydrolase;deoxyuridine 5'-triphosphate nucleotidohydrolase;deoxyuridine triphosphatase (DUTP-PYROP-RXN), EC 3.6.1.23, 3.6.1.9
   dUTP + H2O → dUMP + diphosphate + H+  (system)
   Genes: WP_012740766.1

2. dTDP kinase (DTDPKIN-RXN), EC 2.7.4.6
   ATP + dTDP → ADP + dTTP  (system)
   Genes: WP_012738593.1

3. dCDP kinase (DCDPKIN-RXN), EC 2.7.4.6
   ATP + dCDP → ADP + dCTP  (system)
   Genes: WP_012738593.1

Genes: WP_012740766.1, WP_012738593.1